One subsystem of tarmodcandida (hongzhonglu/AlphaGEM), a genome-scale metabolic model of Saccharomyces cerevisiae S288C: 325 reactions and 23 genes (part 2 of 3).

102. PC (1-18:1, 2-16:1) diacylglycerol (1-16:0, 2-18:1) acyltransferase, ER membrane, EC 2.3.1.158
   diglyceride (1-16:0, 2-18:1) + phosphatidylcholine (1-18:1, 2-16:1) <=> triglyceride (1-16:0, 2-18:1, 3-16:1) + 1-acylglycerophosphocholine (18:1)  (erm)
   Genes: A0A1D8PCB0
   Evidence: PMID 22345606

103. PC (1-18:1, 2-18:1) diacylglycerol (1-16:0, 2-18:1) acyltransferase, ER membrane, EC 2.3.1.158
   diglyceride (1-16:0, 2-18:1) + phosphatidylcholine (1-18:1, 2-18:1) <=> triglyceride (1-16:0, 2-18:1, 3-18:1) + 1-acylglycerophosphocholine (18:1)  (erm)
   Genes: A0A1D8PCB0
   Evidence: PMID 22345606

104. PE (1-16:0, 2-18:1) diacylglycerol (1-16:0, 2-18:1) acyltransferase, ER membrane, EC 2.3.1.158
   diglyceride (1-16:0, 2-18:1) + phosphatidylethanolamine (1-16:0, 2-18:1) <=> triglyceride (1-16:0, 2-18:1, 3-18:1) + 1-acylglycerophosphoethanolamine (16:0)  (erm)
   Genes: A0A1D8PCB0
   Evidence: PMID 22345606

105. PE (1-16:1, 2-18:1) diacylglycerol (1-16:0, 2-18:1) acyltransferase, ER membrane, EC 2.3.1.158
   diglyceride (1-16:0, 2-18:1) + phosphatidylethanolamine (1-16:1, 2-18:1) <=> triglyceride (1-16:0, 2-18:1, 3-18:1) + 1-acylglycerophosphoethanolamine (16:1)  (erm)
   Genes: A0A1D8PCB0
   Evidence: PMID 22345606

106. PE (1-18:0, 2-18:1) diacylglycerol (1-16:0, 2-18:1) acyltransferase, ER membrane, EC 2.3.1.158
   diglyceride (1-16:0, 2-18:1) + phosphatidylethanolamine (1-18:0, 2-18:1) <=> triglyceride (1-16:0, 2-18:1, 3-18:1) + 1-acylglycerophosphoethanolamine (18:0)  (erm)
   Genes: A0A1D8PCB0
   Evidence: PMID 22345606

107. PE (1-18:1, 2-18:1) diacylglycerol (1-16:0, 2-18:1) acyltransferase, ER membrane, EC 2.3.1.158
   diglyceride (1-16:0, 2-18:1) + phosphatidylethanolamine (1-18:1, 2-18:1) <=> triglyceride (1-16:0, 2-18:1, 3-18:1) + 1-acylglycerophosphoethanolamine (18:1)  (erm)
   Genes: A0A1D8PCB0
   Evidence: PMID 22345606

108. PC (1-16:0, 2-18:1) diacylglycerol (1-16:0, 2-18:1) acyltransferase, ER membrane, EC 2.3.1.158
   diglyceride (1-16:0, 2-18:1) + phosphatidylcholine (1-16:0, 2-18:1) <=> triglyceride (1-16:0, 2-18:1, 3-18:1) + 1-acylglycerophosphocholine (16:0)  (erm)
   Genes: A0A1D8PCB0
   Evidence: PMID 22345606

109. PC (1-16:1, 2-18:1) diacylglycerol (1-16:0, 2-18:1) acyltransferase, ER membrane, EC 2.3.1.158
   diglyceride (1-16:0, 2-18:1) + phosphatidylcholine (1-16:1, 2-18:1) <=> triglyceride (1-16:0, 2-18:1, 3-18:1) + 1-acylglycerophosphocholine (16:1)  (erm)
   Genes: A0A1D8PCB0
   Evidence: PMID 22345606

110. PC (1-18:0, 2-18:1) diacylglycerol (1-16:0, 2-18:1) acyltransferase, ER membrane, EC 2.3.1.158
   diglyceride (1-16:0, 2-18:1) + phosphatidylcholine (1-18:0, 2-18:1) <=> triglyceride (1-16:0, 2-18:1, 3-18:1) + 1-acylglycerophosphocholine (18:0)  (erm)
   Genes: A0A1D8PCB0
   Evidence: PMID 22345606

111. PC (1-18:0, 2-16:1) diacylglycerol (1-16:1, 2-18:1) acyltransferase, ER membrane, EC 2.3.1.158
   diglyceride (1-16:1, 2-18:1) + phosphatidylcholine (1-18:0, 2-16:1) <=> triglyceride (1-16:1, 2-18:1, 3-16:1) + 1-acylglycerophosphocholine (18:0)  (erm)
   Genes: A0A1D8PCB0
   Evidence: PMID 22345606

112. PE (1-16:0, 2-16:1) diacylglycerol (1-16:1, 2-18:1) acyltransferase, ER membrane, EC 2.3.1.158
   diglyceride (1-16:1, 2-18:1) + phosphatidylethanolamine (1-16:0, 2-16:1) <=> triglyceride (1-16:1, 2-18:1, 3-16:1) + 1-acylglycerophosphoethanolamine (16:0)  (erm)
   Genes: A0A1D8PCB0
   Evidence: PMID 22345606

113. PE (1-16:1, 2-16:1) diacylglycerol (1-16:1, 2-18:1) acyltransferase, ER membrane, EC 2.3.1.158
   diglyceride (1-16:1, 2-18:1) + phosphatidylethanolamine (1-16:1, 2-16:1) <=> triglyceride (1-16:1, 2-18:1, 3-16:1) + 1-acylglycerophosphoethanolamine (16:1)  (erm)
   Genes: A0A1D8PCB0
   Evidence: PMID 22345606

114. PE (1-18:0, 2-16:1) diacylglycerol (1-16:1, 2-18:1) acyltransferase, ER membrane, EC 2.3.1.158
   diglyceride (1-16:1, 2-18:1) + phosphatidylethanolamine (1-18:0, 2-16:1) <=> triglyceride (1-16:1, 2-18:1, 3-16:1) + 1-acylglycerophosphoethanolamine (18:0)  (erm)
   Genes: A0A1D8PCB0
   Evidence: PMID 22345606

115. PE (1-18:1, 2-16:1) diacylglycerol (1-16:1, 2-18:1) acyltransferase, ER membrane, EC 2.3.1.158
   diglyceride (1-16:1, 2-18:1) + phosphatidylethanolamine (1-18:1, 2-16:1) <=> triglyceride (1-16:1, 2-18:1, 3-16:1) + 1-acylglycerophosphoethanolamine (18:1)  (erm)
   Genes: A0A1D8PCB0
   Evidence: PMID 22345606

116. PC (1-16:0, 2-16:1) diacylglycerol (1-16:1, 2-18:1) acyltransferase, ER membrane, EC 2.3.1.158
   diglyceride (1-16:1, 2-18:1) + phosphatidylcholine (1-16:0, 2-16:1) <=> triglyceride (1-16:1, 2-18:1, 3-16:1) + 1-acylglycerophosphocholine (16:0)  (erm)
   Genes: A0A1D8PCB0
   Evidence: PMID 22345606

117. PC (1-16:1, 2-16:1) diacylglycerol (1-16:1, 2-18:1) acyltransferase, ER membrane, EC 2.3.1.158
   diglyceride (1-16:1, 2-18:1) + phosphatidylcholine (1-16:1, 2-16:1) <=> triglyceride (1-16:1, 2-18:1, 3-16:1) + 1-acylglycerophosphocholine (16:1)  (erm)
   Genes: A0A1D8PCB0
   Evidence: PMID 22345606

118. PC (1-18:1, 2-16:1) diacylglycerol (1-16:1, 2-18:1) acyltransferase, ER membrane, EC 2.3.1.158
   diglyceride (1-16:1, 2-18:1) + phosphatidylcholine (1-18:1, 2-16:1) <=> triglyceride (1-16:1, 2-18:1, 3-16:1) + 1-acylglycerophosphocholine (18:1)  (erm)
   Genes: A0A1D8PCB0
   Evidence: PMID 22345606

119. PC (1-18:1, 2-18:1) diacylglycerol (1-16:1, 2-18:1) acyltransferase, ER membrane, EC 2.3.1.158
   diglyceride (1-16:1, 2-18:1) + phosphatidylcholine (1-18:1, 2-18:1) <=> triglyceride (1-16:1, 2-18:1, 3-18:1) + 1-acylglycerophosphocholine (18:1)  (erm)
   Genes: A0A1D8PCB0
   Evidence: PMID 22345606

120. PE (1-16:0, 2-18:1) diacylglycerol (1-16:1, 2-18:1) acyltransferase, ER membrane, EC 2.3.1.158
   diglyceride (1-16:1, 2-18:1) + phosphatidylethanolamine (1-16:0, 2-18:1) <=> triglyceride (1-16:1, 2-18:1, 3-18:1) + 1-acylglycerophosphoethanolamine (16:0)  (erm)
   Genes: A0A1D8PCB0
   Evidence: PMID 22345606

121. PE (1-16:1, 2-18:1) diacylglycerol (1-16:1, 2-18:1) acyltransferase, ER membrane, EC 2.3.1.158
   diglyceride (1-16:1, 2-18:1) + phosphatidylethanolamine (1-16:1, 2-18:1) <=> triglyceride (1-16:1, 2-18:1, 3-18:1) + 1-acylglycerophosphoethanolamine (16:1)  (erm)
   Genes: A0A1D8PCB0
   Evidence: PMID 22345606

122. PE (1-18:0, 2-18:1) diacylglycerol (1-16:1, 2-18:1) acyltransferase, ER membrane, EC 2.3.1.158
   diglyceride (1-16:1, 2-18:1) + phosphatidylethanolamine (1-18:0, 2-18:1) <=> triglyceride (1-16:1, 2-18:1, 3-18:1) + 1-acylglycerophosphoethanolamine (18:0)  (erm)
   Genes: A0A1D8PCB0
   Evidence: PMID 22345606

123. PE (1-18:1, 2-18:1) diacylglycerol (1-16:1, 2-18:1) acyltransferase, ER membrane, EC 2.3.1.158
   diglyceride (1-16:1, 2-18:1) + phosphatidylethanolamine (1-18:1, 2-18:1) <=> triglyceride (1-16:1, 2-18:1, 3-18:1) + 1-acylglycerophosphoethanolamine (18:1)  (erm)
   Genes: A0A1D8PCB0
   Evidence: PMID 22345606

124. PC (1-16:0, 2-18:1) diacylglycerol (1-16:1, 2-18:1) acyltransferase, ER membrane, EC 2.3.1.158
   diglyceride (1-16:1, 2-18:1) + phosphatidylcholine (1-16:0, 2-18:1) <=> triglyceride (1-16:1, 2-18:1, 3-18:1) + 1-acylglycerophosphocholine (16:0)  (erm)
   Genes: A0A1D8PCB0
   Evidence: PMID 22345606

125. PC (1-16:1, 2-18:1) diacylglycerol (1-16:1, 2-18:1) acyltransferase, ER membrane, EC 2.3.1.158
   diglyceride (1-16:1, 2-18:1) + phosphatidylcholine (1-16:1, 2-18:1) <=> triglyceride (1-16:1, 2-18:1, 3-18:1) + 1-acylglycerophosphocholine (16:1)  (erm)
   Genes: A0A1D8PCB0
   Evidence: PMID 22345606

126. PC (1-18:0, 2-18:1) diacylglycerol (1-16:1, 2-18:1) acyltransferase, ER membrane, EC 2.3.1.158
   diglyceride (1-16:1, 2-18:1) + phosphatidylcholine (1-18:0, 2-18:1) <=> triglyceride (1-16:1, 2-18:1, 3-18:1) + 1-acylglycerophosphocholine (18:0)  (erm)
   Genes: A0A1D8PCB0
   Evidence: PMID 22345606

127. PC (1-18:0, 2-16:1) diacylglycerol (1-18:0, 2-18:1) acyltransferase, ER membrane, EC 2.3.1.158
   diglyceride (1-18:0, 2-18:1) + phosphatidylcholine (1-18:0, 2-16:1) <=> triglyceride (1-18:0, 2-18:1, 3-16:1) + 1-acylglycerophosphocholine (18:0)  (erm)
   Genes: A0A1D8PCB0
   Evidence: PMID 22345606

128. PE (1-16:0, 2-16:1) diacylglycerol (1-18:0, 2-18:1) acyltransferase, ER membrane, EC 2.3.1.158
   diglyceride (1-18:0, 2-18:1) + phosphatidylethanolamine (1-16:0, 2-16:1) <=> triglyceride (1-18:0, 2-18:1, 3-16:1) + 1-acylglycerophosphoethanolamine (16:0)  (erm)
   Genes: A0A1D8PCB0
   Evidence: PMID 22345606

129. PE (1-16:1, 2-16:1) diacylglycerol (1-18:0, 2-18:1) acyltransferase, ER membrane, EC 2.3.1.158
   diglyceride (1-18:0, 2-18:1) + phosphatidylethanolamine (1-16:1, 2-16:1) <=> triglyceride (1-18:0, 2-18:1, 3-16:1) + 1-acylglycerophosphoethanolamine (16:1)  (erm)
   Genes: A0A1D8PCB0
   Evidence: PMID 22345606

130. PE (1-18:0, 2-16:1) diacylglycerol (1-18:0, 2-18:1) acyltransferase, ER membrane, EC 2.3.1.158
   diglyceride (1-18:0, 2-18:1) + phosphatidylethanolamine (1-18:0, 2-16:1) <=> triglyceride (1-18:0, 2-18:1, 3-16:1) + 1-acylglycerophosphoethanolamine (18:0)  (erm)
   Genes: A0A1D8PCB0
   Evidence: PMID 22345606

131. PE (1-18:1, 2-16:1) diacylglycerol (1-18:0, 2-18:1) acyltransferase, ER membrane, EC 2.3.1.158
   diglyceride (1-18:0, 2-18:1) + phosphatidylethanolamine (1-18:1, 2-16:1) <=> triglyceride (1-18:0, 2-18:1, 3-16:1) + 1-acylglycerophosphoethanolamine (18:1)  (erm)
   Genes: A0A1D8PCB0
   Evidence: PMID 22345606

132. PC (1-16:0, 2-16:1) diacylglycerol (1-18:0, 2-18:1) acyltransferase, ER membrane, EC 2.3.1.158
   diglyceride (1-18:0, 2-18:1) + phosphatidylcholine (1-16:0, 2-16:1) <=> triglyceride (1-18:0, 2-18:1, 3-16:1) + 1-acylglycerophosphocholine (16:0)  (erm)
   Genes: A0A1D8PCB0
   Evidence: PMID 22345606

133. PC (1-16:1, 2-16:1) diacylglycerol (1-18:0, 2-18:1) acyltransferase, ER membrane, EC 2.3.1.158
   diglyceride (1-18:0, 2-18:1) + phosphatidylcholine (1-16:1, 2-16:1) <=> triglyceride (1-18:0, 2-18:1, 3-16:1) + 1-acylglycerophosphocholine (16:1)  (erm)
   Genes: A0A1D8PCB0
   Evidence: PMID 22345606

134. PC (1-18:1, 2-16:1) diacylglycerol (1-18:0, 2-18:1) acyltransferase, ER membrane, EC 2.3.1.158
   diglyceride (1-18:0, 2-18:1) + phosphatidylcholine (1-18:1, 2-16:1) <=> triglyceride (1-18:0, 2-18:1, 3-16:1) + 1-acylglycerophosphocholine (18:1)  (erm)
   Genes: A0A1D8PCB0
   Evidence: PMID 22345606

135. PC (1-18:1, 2-18:1) diacylglycerol (1-18:0, 2-18:1) acyltransferase, ER membrane, EC 2.3.1.158
   diglyceride (1-18:0, 2-18:1) + phosphatidylcholine (1-18:1, 2-18:1) <=> triglyceride (1-18:0, 2-18:1, 3-18:1) + 1-acylglycerophosphocholine (18:1)  (erm)
   Genes: A0A1D8PCB0
   Evidence: PMID 22345606

136. PE (1-16:0, 2-18:1) diacylglycerol (1-18:0, 2-18:1) acyltransferase, ER membrane, EC 2.3.1.158
   diglyceride (1-18:0, 2-18:1) + phosphatidylethanolamine (1-16:0, 2-18:1) <=> triglyceride (1-18:0, 2-18:1, 3-18:1) + 1-acylglycerophosphoethanolamine (16:0)  (erm)
   Genes: A0A1D8PCB0
   Evidence: PMID 22345606

137. PE (1-16:1, 2-18:1) diacylglycerol (1-18:0, 2-18:1) acyltransferase, ER membrane, EC 2.3.1.158
   diglyceride (1-18:0, 2-18:1) + phosphatidylethanolamine (1-16:1, 2-18:1) <=> triglyceride (1-18:0, 2-18:1, 3-18:1) + 1-acylglycerophosphoethanolamine (16:1)  (erm)
   Genes: A0A1D8PCB0
   Evidence: PMID 22345606

138. PE (1-18:0, 2-18:1) diacylglycerol (1-18:0, 2-18:1) acyltransferase, ER membrane, EC 2.3.1.158
   diglyceride (1-18:0, 2-18:1) + phosphatidylethanolamine (1-18:0, 2-18:1) <=> triglyceride (1-18:0, 2-18:1, 3-18:1) + 1-acylglycerophosphoethanolamine (18:0)  (erm)
   Genes: A0A1D8PCB0
   Evidence: PMID 22345606

139. PE (1-18:1, 2-18:1) diacylglycerol (1-18:0, 2-18:1) acyltransferase, ER membrane, EC 2.3.1.158
   diglyceride (1-18:0, 2-18:1) + phosphatidylethanolamine (1-18:1, 2-18:1) <=> triglyceride (1-18:0, 2-18:1, 3-18:1) + 1-acylglycerophosphoethanolamine (18:1)  (erm)
   Genes: A0A1D8PCB0
   Evidence: PMID 22345606

140. PC (1-16:0, 2-18:1) diacylglycerol (1-18:0, 2-18:1) acyltransferase, ER membrane, EC 2.3.1.158
   diglyceride (1-18:0, 2-18:1) + phosphatidylcholine (1-16:0, 2-18:1) <=> triglyceride (1-18:0, 2-18:1, 3-18:1) + 1-acylglycerophosphocholine (16:0)  (erm)
   Genes: A0A1D8PCB0
   Evidence: PMID 22345606

141. PC (1-16:1, 2-18:1) diacylglycerol (1-18:0, 2-18:1) acyltransferase, ER membrane, EC 2.3.1.158
   diglyceride (1-18:0, 2-18:1) + phosphatidylcholine (1-16:1, 2-18:1) <=> triglyceride (1-18:0, 2-18:1, 3-18:1) + 1-acylglycerophosphocholine (16:1)  (erm)
   Genes: A0A1D8PCB0
   Evidence: PMID 22345606

142. PC (1-18:0, 2-18:1) diacylglycerol (1-18:0, 2-18:1) acyltransferase, ER membrane, EC 2.3.1.158
   diglyceride (1-18:0, 2-18:1) + phosphatidylcholine (1-18:0, 2-18:1) <=> triglyceride (1-18:0, 2-18:1, 3-18:1) + 1-acylglycerophosphocholine (18:0)  (erm)
   Genes: A0A1D8PCB0
   Evidence: PMID 22345606

143. PC (1-18:0, 2-16:1) diacylglycerol (1-18:1, 2-18:1) acyltransferase, ER membrane, EC 2.3.1.158
   diglyceride (1-18:1, 2-18:1) + phosphatidylcholine (1-18:0, 2-16:1) <=> triglyceride (1-18:1, 2-18:1, 3-16:1) + 1-acylglycerophosphocholine (18:0)  (erm)
   Genes: A0A1D8PCB0
   Evidence: PMID 22345606

144. PE (1-16:0, 2-16:1) diacylglycerol (1-18:1, 2-18:1) acyltransferase, ER membrane, EC 2.3.1.158
   diglyceride (1-18:1, 2-18:1) + phosphatidylethanolamine (1-16:0, 2-16:1) <=> triglyceride (1-18:1, 2-18:1, 3-16:1) + 1-acylglycerophosphoethanolamine (16:0)  (erm)
   Genes: A0A1D8PCB0
   Evidence: PMID 22345606

145. PE (1-16:1, 2-16:1) diacylglycerol (1-18:1, 2-18:1) acyltransferase, ER membrane, EC 2.3.1.158
   diglyceride (1-18:1, 2-18:1) + phosphatidylethanolamine (1-16:1, 2-16:1) <=> triglyceride (1-18:1, 2-18:1, 3-16:1) + 1-acylglycerophosphoethanolamine (16:1)  (erm)
   Genes: A0A1D8PCB0
   Evidence: PMID 22345606

146. PE (1-18:0, 2-16:1) diacylglycerol (1-18:1, 2-18:1) acyltransferase, ER membrane, EC 2.3.1.158
   diglyceride (1-18:1, 2-18:1) + phosphatidylethanolamine (1-18:0, 2-16:1) <=> triglyceride (1-18:1, 2-18:1, 3-16:1) + 1-acylglycerophosphoethanolamine (18:0)  (erm)
   Genes: A0A1D8PCB0
   Evidence: PMID 22345606

147. PE (1-18:1, 2-16:1) diacylglycerol (1-18:1, 2-18:1) acyltransferase, ER membrane, EC 2.3.1.158
   diglyceride (1-18:1, 2-18:1) + phosphatidylethanolamine (1-18:1, 2-16:1) <=> triglyceride (1-18:1, 2-18:1, 3-16:1) + 1-acylglycerophosphoethanolamine (18:1)  (erm)
   Genes: A0A1D8PCB0
   Evidence: PMID 22345606

148. PC (1-16:0, 2-16:1) diacylglycerol (1-18:1, 2-18:1) acyltransferase, ER membrane, EC 2.3.1.158
   diglyceride (1-18:1, 2-18:1) + phosphatidylcholine (1-16:0, 2-16:1) <=> triglyceride (1-18:1, 2-18:1, 3-16:1) + 1-acylglycerophosphocholine (16:0)  (erm)
   Genes: A0A1D8PCB0
   Evidence: PMID 22345606

149. PC (1-16:1, 2-16:1) diacylglycerol (1-18:1, 2-18:1) acyltransferase, ER membrane, EC 2.3.1.158
   diglyceride (1-18:1, 2-18:1) + phosphatidylcholine (1-16:1, 2-16:1) <=> triglyceride (1-18:1, 2-18:1, 3-16:1) + 1-acylglycerophosphocholine (16:1)  (erm)
   Genes: A0A1D8PCB0
   Evidence: PMID 22345606

150. PC (1-18:1, 2-16:1) diacylglycerol (1-18:1, 2-18:1) acyltransferase, ER membrane, EC 2.3.1.158
   diglyceride (1-18:1, 2-18:1) + phosphatidylcholine (1-18:1, 2-16:1) <=> triglyceride (1-18:1, 2-18:1, 3-16:1) + 1-acylglycerophosphocholine (18:1)  (erm)
   Genes: A0A1D8PCB0
   Evidence: PMID 22345606

151. PC (1-18:1, 2-18:1) diacylglycerol (1-18:1, 2-18:1) acyltransferase, ER membrane, EC 2.3.1.158
   diglyceride (1-18:1, 2-18:1) + phosphatidylcholine (1-18:1, 2-18:1) <=> triglyceride (1-18:1, 2-18:1, 3-18:1) + 1-acylglycerophosphocholine (18:1)  (erm)
   Genes: A0A1D8PCB0
   Evidence: PMID 22345606

152. PE (1-16:0, 2-18:1) diacylglycerol (1-18:1, 2-18:1) acyltransferase, ER membrane, EC 2.3.1.158
   diglyceride (1-18:1, 2-18:1) + phosphatidylethanolamine (1-16:0, 2-18:1) <=> triglyceride (1-18:1, 2-18:1, 3-18:1) + 1-acylglycerophosphoethanolamine (16:0)  (erm)
   Genes: A0A1D8PCB0
   Evidence: PMID 22345606

153. PE (1-16:1, 2-18:1) diacylglycerol (1-18:1, 2-18:1) acyltransferase, ER membrane, EC 2.3.1.158
   diglyceride (1-18:1, 2-18:1) + phosphatidylethanolamine (1-16:1, 2-18:1) <=> triglyceride (1-18:1, 2-18:1, 3-18:1) + 1-acylglycerophosphoethanolamine (16:1)  (erm)
   Genes: A0A1D8PCB0
   Evidence: PMID 22345606

154. PE (1-18:0, 2-18:1) diacylglycerol (1-18:1, 2-18:1) acyltransferase, ER membrane, EC 2.3.1.158
   diglyceride (1-18:1, 2-18:1) + phosphatidylethanolamine (1-18:0, 2-18:1) <=> triglyceride (1-18:1, 2-18:1, 3-18:1) + 1-acylglycerophosphoethanolamine (18:0)  (erm)
   Genes: A0A1D8PCB0
   Evidence: PMID 22345606

155. PE (1-18:1, 2-18:1) diacylglycerol (1-18:1, 2-18:1) acyltransferase, ER membrane, EC 2.3.1.158
   diglyceride (1-18:1, 2-18:1) + phosphatidylethanolamine (1-18:1, 2-18:1) <=> triglyceride (1-18:1, 2-18:1, 3-18:1) + 1-acylglycerophosphoethanolamine (18:1)  (erm)
   Genes: A0A1D8PCB0
   Evidence: PMID 22345606

156. PC (1-16:0, 2-18:1) diacylglycerol (1-18:1, 2-18:1) acyltransferase, ER membrane, EC 2.3.1.158
   diglyceride (1-18:1, 2-18:1) + phosphatidylcholine (1-16:0, 2-18:1) <=> triglyceride (1-18:1, 2-18:1, 3-18:1) + 1-acylglycerophosphocholine (16:0)  (erm)
   Genes: A0A1D8PCB0
   Evidence: PMID 22345606

157. PC (1-16:1, 2-18:1) diacylglycerol (1-18:1, 2-18:1) acyltransferase, ER membrane, EC 2.3.1.158
   diglyceride (1-18:1, 2-18:1) + phosphatidylcholine (1-16:1, 2-18:1) <=> triglyceride (1-18:1, 2-18:1, 3-18:1) + 1-acylglycerophosphocholine (16:1)  (erm)
   Genes: A0A1D8PCB0
   Evidence: PMID 22345606

158. PC (1-18:0, 2-18:1) diacylglycerol (1-18:1, 2-18:1) acyltransferase, ER membrane, EC 2.3.1.158
   diglyceride (1-18:1, 2-18:1) + phosphatidylcholine (1-18:0, 2-18:1) <=> triglyceride (1-18:1, 2-18:1, 3-18:1) + 1-acylglycerophosphocholine (18:0)  (erm)
   Genes: A0A1D8PCB0
   Evidence: PMID 22345606

159. diacylglycerol acyltransferase (1-16:0, 2-18:1, 3-16:1), ER membrane, EC 2.3.1.20, 2.3.1.22, 2.3.1.26
   palmitoleoyl-CoA(4-) + diglyceride (1-16:0, 2-18:1) => coenzyme A + triglyceride (1-16:0, 2-18:1, 3-16:1)  (erm)
   Genes: Q59Z52 or Q59SS8
   Evidence: PMID 22345606

160. diacylglycerol acyltransferase (1-16:1, 2-16:1, 3-16:1), ER membrane, EC 2.3.1.20, 2.3.1.22, 2.3.1.26
   palmitoleoyl-CoA(4-) + diglyceride (1-16:1, 2-16:1) => coenzyme A + triglyceride (1-16:1, 2-16:1, 3-16:1)  (erm)
   Genes: Q59Z52 or Q59SS8
   Evidence: PMID 22345606

161. diacylglycerol acyltransferase (1-16:1, 2-18:1, 3-16:1), ER membrane, EC 2.3.1.20, 2.3.1.22, 2.3.1.26
   palmitoleoyl-CoA(4-) + diglyceride (1-16:1, 2-18:1) => coenzyme A + triglyceride (1-16:1, 2-18:1, 3-16:1)  (erm)
   Genes: Q59Z52 or Q59SS8
   Evidence: PMID 22345606

162. diacylglycerol acyltransferase (1-18:0, 2-16:1, 3-16:1), ER membrane, EC 2.3.1.20, 2.3.1.22, 2.3.1.26
   palmitoleoyl-CoA(4-) + diglyceride (1-18:0, 2-16:1) => coenzyme A + triglyceride (1-18:0, 2-16:1, 3-16:1)  (erm)
   Genes: Q59Z52 or Q59SS8
   Evidence: PMID 22345606

163. diacylglycerol acyltransferase (1-18:0, 2-18:1, 3-16:1), ER membrane, EC 2.3.1.20, 2.3.1.22, 2.3.1.26
   palmitoleoyl-CoA(4-) + diglyceride (1-18:0, 2-18:1) => coenzyme A + triglyceride (1-18:0, 2-18:1, 3-16:1)  (erm)
   Genes: Q59Z52 or Q59SS8
   Evidence: PMID 22345606

164. diacylglycerol acyltransferase (1-18:1, 2-16:1, 3-16:1), ER membrane, EC 2.3.1.20, 2.3.1.22, 2.3.1.26
   palmitoleoyl-CoA(4-) + diglyceride (1-18:1, 2-16:1) => coenzyme A + triglyceride (1-18:1, 2-16:1, 3-16:1)  (erm)
   Genes: Q59Z52 or Q59SS8
   Evidence: PMID 22345606

165. diacylglycerol acyltransferase (1-18:1, 2-18:1, 3-16:1), ER membrane, EC 2.3.1.20, 2.3.1.22, 2.3.1.26
   palmitoleoyl-CoA(4-) + diglyceride (1-18:1, 2-18:1) => coenzyme A + triglyceride (1-18:1, 2-18:1, 3-16:1)  (erm)
   Genes: Q59Z52 or Q59SS8
   Evidence: PMID 22345606

166. diacylglycerol acyltransferase (1-16:0, 2-16:1, 3-18:0), ER membrane, EC 2.3.1.20, 2.3.1.22, 2.3.1.26
   stearoyl-CoA + diglyceride (1-16:0, 2-16:1) => coenzyme A + triglyceride (1-16:0, 2-16:1, 3-18:0)  (erm)
   Genes: Q59Z52 or Q59SS8
   Evidence: PMID 22345606

167. diacylglycerol acyltransferase (1-16:0, 2-18:1, 3-18:0), ER membrane, EC 2.3.1.20, 2.3.1.22, 2.3.1.26
   stearoyl-CoA + diglyceride (1-16:0, 2-18:1) => coenzyme A + triglyceride (1-16:0, 2-18:1, 3-18:0)  (erm)
   Genes: Q59Z52 or Q59SS8
   Evidence: PMID 22345606

168. diacylglycerol acyltransferase (1-16:1, 2-16:1, 3-18:0), ER membrane, EC 2.3.1.20, 2.3.1.22, 2.3.1.26
   stearoyl-CoA + diglyceride (1-16:1, 2-16:1) => coenzyme A + triglyceride (1-16:1, 2-16:1, 3-18:0)  (erm)
   Genes: Q59Z52 or Q59SS8
   Evidence: PMID 22345606

169. diacylglycerol acyltransferase (1-16:1, 2-18:1, 3-18:0), ER membrane, EC 2.3.1.20, 2.3.1.22, 2.3.1.26
   stearoyl-CoA + diglyceride (1-16:1, 2-18:1) => coenzyme A + triglyceride (1-16:1, 2-18:1, 3-18:0)  (erm)
   Genes: Q59Z52 or Q59SS8
   Evidence: PMID 22345606

170. diacylglycerol acyltransferase (1-18:0, 2-16:1, 3-18:0), ER membrane, EC 2.3.1.20, 2.3.1.22, 2.3.1.26
   stearoyl-CoA + diglyceride (1-18:0, 2-16:1) => coenzyme A + triglyceride (1-18:0, 2-16:1, 3-18:0)  (erm)
   Genes: Q59Z52 or Q59SS8
   Evidence: PMID 22345606

171. diacylglycerol acyltransferase (1-18:0, 2-18:1, 3-18:0), ER membrane, EC 2.3.1.20, 2.3.1.22, 2.3.1.26
   stearoyl-CoA + diglyceride (1-18:0, 2-18:1) => coenzyme A + triglyceride (1-18:0, 2-18:1, 3-18:0)  (erm)
   Genes: Q59Z52 or Q59SS8
   Evidence: PMID 22345606

172. diacylglycerol acyltransferase (1-18:1, 2-16:1, 3-18:0), ER membrane, EC 2.3.1.20, 2.3.1.22, 2.3.1.26
   stearoyl-CoA + diglyceride (1-18:1, 2-16:1) => coenzyme A + triglyceride (1-18:1, 2-16:1, 3-18:0)  (erm)
   Genes: Q59Z52 or Q59SS8
   Evidence: PMID 22345606

173. diacylglycerol acyltransferase (1-18:1, 2-18:1, 3-18:0), ER membrane, EC 2.3.1.20, 2.3.1.22, 2.3.1.26
   stearoyl-CoA + diglyceride (1-18:1, 2-18:1) => coenzyme A + triglyceride (1-18:1, 2-18:1, 3-18:0)  (erm)
   Genes: Q59Z52 or Q59SS8
   Evidence: PMID 22345606

174. diacylglycerol acyltransferase (1-16:0, 2-16:1, 3-18:1), ER membrane, EC 2.3.1.20, 2.3.1.22, 2.3.1.26
   oleoyl-CoA + diglyceride (1-16:0, 2-16:1) => coenzyme A + triglyceride (1-16:0, 2-16:1, 3-18:1)  (erm)
   Genes: Q59Z52 or Q59SS8
   Evidence: PMID 22345606

175. diacylglycerol acyltransferase (1-16:0, 2-18:1, 3-18:1), ER membrane, EC 2.3.1.20, 2.3.1.22, 2.3.1.26
   oleoyl-CoA + diglyceride (1-16:0, 2-18:1) => coenzyme A + triglyceride (1-16:0, 2-18:1, 3-18:1)  (erm)
   Genes: Q59Z52 or Q59SS8
   Evidence: PMID 22345606

176. diacylglycerol acyltransferase (1-16:1, 2-16:1, 3-18:1), ER membrane, EC 2.3.1.20, 2.3.1.22, 2.3.1.26
   oleoyl-CoA + diglyceride (1-16:1, 2-16:1) => coenzyme A + triglyceride (1-16:1, 2-16:1, 3-18:1)  (erm)
   Genes: Q59Z52 or Q59SS8
   Evidence: PMID 22345606

177. diacylglycerol acyltransferase (1-16:1, 2-18:1, 3-18:1), ER membrane, EC 2.3.1.20, 2.3.1.22, 2.3.1.26
   oleoyl-CoA + diglyceride (1-16:1, 2-18:1) => coenzyme A + triglyceride (1-16:1, 2-18:1, 3-18:1)  (erm)
   Genes: Q59Z52 or Q59SS8
   Evidence: PMID 22345606

178. diacylglycerol acyltransferase (1-18:0, 2-16:1, 3-18:1), ER membrane, EC 2.3.1.20, 2.3.1.22, 2.3.1.26
   oleoyl-CoA + diglyceride (1-18:0, 2-16:1) => coenzyme A + triglyceride (1-18:0, 2-16:1, 3-18:1)  (erm)
   Genes: Q59Z52 or Q59SS8
   Evidence: PMID 22345606

179. diacylglycerol acyltransferase (1-18:0, 2-18:1, 3-18:1), ER membrane, EC 2.3.1.20, 2.3.1.22, 2.3.1.26
   oleoyl-CoA + diglyceride (1-18:0, 2-18:1) => coenzyme A + triglyceride (1-18:0, 2-18:1, 3-18:1)  (erm)
   Genes: Q59Z52 or Q59SS8
   Evidence: PMID 22345606

180. diacylglycerol acyltransferase (1-18:1, 2-16:1, 3-18:1), ER membrane, EC 2.3.1.20, 2.3.1.22, 2.3.1.26
   oleoyl-CoA + diglyceride (1-18:1, 2-16:1) => coenzyme A + triglyceride (1-18:1, 2-16:1, 3-18:1)  (erm)
   Genes: Q59Z52 or Q59SS8
   Evidence: PMID 22345606

181. diacylglycerol acyltransferase (1-18:1, 2-18:1, 3-18:1), ER membrane, EC 2.3.1.20, 2.3.1.22, 2.3.1.26
   oleoyl-CoA + diglyceride (1-18:1, 2-18:1) => coenzyme A + triglyceride (1-18:1, 2-18:1, 3-18:1)  (erm)
   Genes: Q59Z52 or Q59SS8
   Evidence: PMID 22345606

182. lysoPA phosphatase (16:0), cytoplasm
   H2O + 1-acyl-sn-glycerol 3-phosphate (16:0) => 2 H+ + phosphate + 1-monoglyceride (16:0)  (cytosol)
   Genes: Q5AK98
   Evidence: PMID 22345606
   Note: model.S(601,1914) curated (PR #222)

183. lysoPA phosphatase (16:1), cytoplasm
   H2O + 1-acyl-sn-glycerol 3-phosphate (16:1) => 2 H+ + phosphate + 1-monoglyceride (16:1)  (cytosol)
   Genes: Q5AK98
   Evidence: PMID 22345606
   Note: model.S(601,1915) curated (PR #222)

184. lysoPA phosphatase (18:0), cytoplasm
   H2O + 1-acyl-sn-glycerol 3-phosphate (18:0) => 2 H+ + phosphate + 1-monoglyceride (18:0)  (cytosol)
   Genes: Q5AK98
   Evidence: PMID 22345606
   Note: model.S(601,1916) curated (PR #222)

185. lysoPA phosphatase (18:1), cytoplasm
   H2O + 1-acyl-sn-glycerol 3-phosphate (18:1) => 2 H+ + phosphate + 1-monoglyceride (18:1)  (cytosol)
   Genes: Q5AK98
   Evidence: PMID 22345606
   Note: model.S(601,1917) curated (PR #222)

186. lysoPA phosphatase (16:0), vacuolar membrane, EC 3.1.3.4, 3.1.3.81
   H2O + 1-acyl-sn-glycerol 3-phosphate (16:0) => phosphate + 2 H+ + 1-monoglyceride (16:0)  (vm)
   Genes: A0A1D8PPA6
   Evidence: PMID 22345606
   Note: model.S(1658,1918) curated (PR #222)

187. lysoPA phosphatase (16:1), vacuolar membrane, EC 3.1.3.4, 3.1.3.81
   H2O + 1-acyl-sn-glycerol 3-phosphate (16:1) => phosphate + 2 H+ + 1-monoglyceride (16:1)  (vm)
   Genes: A0A1D8PPA6
   Evidence: PMID 22345606
   Note: model.S(1658,1919) curated (PR #222)

188. lysoPA phosphatase (18:0), vacuolar membrane, EC 3.1.3.4, 3.1.3.81
   H2O + 1-acyl-sn-glycerol 3-phosphate (18:0) => phosphate + 2 H+ + 1-monoglyceride (18:0)  (vm)
   Genes: A0A1D8PPA6
   Evidence: PMID 22345606
   Note: model.S(1658,1920) curated (PR #222)

189. lysoPA phosphatase (18:1), vacuolar membrane, EC 3.1.3.4, 3.1.3.81
   H2O + 1-acyl-sn-glycerol 3-phosphate (18:1) => phosphate + 2 H+ + 1-monoglyceride (18:1)  (vm)
   Genes: A0A1D8PPA6
   Evidence: PMID 22345606
   Note: model.S(1658,1921) curated (PR #222)

190. DAG lipase (1-16:0, 2-18:1), mitochondrion, EC 3.1.1.3
   H2O + diglyceride (1-16:0, 2-18:1) => H+ + 1-monoglyceride (16:0) + oleate  (mitochondrion)
   Genes: Q5AI09
   Evidence: PMID 22345606

191. DAG lipase (1-16:1, 2-18:1), mitochondrion, EC 3.1.1.3
   H2O + diglyceride (1-16:1, 2-18:1) => H+ + oleate + 1-monoglyceride (16:1)  (mitochondrion)
   Genes: Q5AI09
   Evidence: PMID 22345606

192. DAG lipase (1-18:0, 2-18:1), mitochondrion, EC 3.1.1.3
   H2O + diglyceride (1-18:0, 2-18:1) => H+ + oleate + 1-monoglyceride (18:0)  (mitochondrion)
   Genes: Q5AI09
   Evidence: PMID 22345606

193. DAG lipase (1-18:1, 2-18:1), mitochondrion, EC 3.1.1.3
   H2O + diglyceride (1-18:1, 2-18:1) => H+ + oleate + 1-monoglyceride (18:1)  (mitochondrion)
   Genes: Q5AI09
   Evidence: PMID 22345606

194. PC phospholipase A2 (1-16:0, 2-16:1), lipid particle, EC 3.1.1.3
   H2O + phosphatidylcholine (1-16:0, 2-16:1) => H+ + palmitoleate + 1-acylglycerophosphocholine (16:0)  (lp)
   Genes: A0A1D8PIX8
   Evidence: PMID 22345606

195. PC phospholipase A2 (1-16:1, 2-16:1), lipid particle, EC 3.1.1.3
   H2O + phosphatidylcholine (1-16:1, 2-16:1) => H+ + palmitoleate + 1-acylglycerophosphocholine (16:1)  (lp)
   Genes: A0A1D8PIX8
   Evidence: PMID 22345606

196. PC phospholipase A2 (1-18:0, 2-16:1), lipid particle, EC 3.1.1.3
   H2O + phosphatidylcholine (1-18:0, 2-16:1) => H+ + palmitoleate + 1-acylglycerophosphocholine (18:0)  (lp)
   Genes: A0A1D8PIX8
   Evidence: PMID 22345606

197. PC phospholipase A2 (1-18:1, 2-16:1), lipid particle, EC 3.1.1.3
   H2O + phosphatidylcholine (1-18:1, 2-16:1) => H+ + palmitoleate + 1-acylglycerophosphocholine (18:1)  (lp)
   Genes: A0A1D8PIX8
   Evidence: PMID 22345606

198. PC phospholipase A2 (1-16:0, 2-18:1), lipid particle, EC 3.1.1.3
   H2O + phosphatidylcholine (1-16:0, 2-18:1) => H+ + oleate + 1-acylglycerophosphocholine (16:0)  (lp)
   Genes: A0A1D8PIX8
   Evidence: PMID 22345606

199. PC phospholipase A2 (1-16:1, 2-18:1), lipid particle, EC 3.1.1.3
   H2O + phosphatidylcholine (1-16:1, 2-18:1) => H+ + oleate + 1-acylglycerophosphocholine (16:1)  (lp)
   Genes: A0A1D8PIX8
   Evidence: PMID 22345606

200. PC phospholipase A2 (1-18:0, 2-18:1), lipid particle, EC 3.1.1.3
   H2O + phosphatidylcholine (1-18:0, 2-18:1) => H+ + oleate + 1-acylglycerophosphocholine (18:0)  (lp)
   Genes: A0A1D8PIX8
   Evidence: PMID 22345606

201. PC phospholipase A2 (1-18:1, 2-18:1), lipid particle, EC 3.1.1.3
   H2O + phosphatidylcholine (1-18:1, 2-18:1) => H+ + oleate + 1-acylglycerophosphocholine (18:1)  (lp)
   Genes: A0A1D8PIX8
   Evidence: PMID 22345606

202. PE phospholipase A2 (1-16:0, 2-16:1), lipid particle, EC 3.1.1.3
   H2O + phosphatidylethanolamine (1-16:0, 2-16:1) => H+ + palmitoleate + 1-acylglycerophosphoethanolamine (16:0)  (lp)
   Genes: A0A1D8PIX8
   Evidence: PMID 22345606

203. lysoPE (1-16:0) oleoyl-CoA acyltransferase, lipid particle, EC 3.1.1.3
   oleoyl-CoA + 1-acylglycerophosphoethanolamine (16:0) => coenzyme A + phosphatidylethanolamine (1-16:0, 2-18:1)  (lp)
   Genes: A0A1D8PL60
   Evidence: PMID 20016004

204. PE phospholipase A2 (1-16:0, 2-18:1), lipid particle, EC 3.1.1.3
   H2O + phosphatidylethanolamine (1-16:0, 2-18:1) => H+ + oleate + 1-acylglycerophosphoethanolamine (16:0)  (lp)
   Genes: A0A1D8PIX8
   Evidence: PMID 22345606

205. PE phospholipase A2 (1-16:1, 2-16:1), lipid particle, EC 3.1.1.3
   H2O + phosphatidylethanolamine (1-16:1, 2-16:1) => H+ + palmitoleate + 1-acylglycerophosphoethanolamine (16:1)  (lp)
   Genes: A0A1D8PIX8
   Evidence: PMID 22345606

206. lysoPE (1-16:1) oleoyl-CoA acyltransferase, lipid particle, EC 3.1.1.3
   oleoyl-CoA + 1-acylglycerophosphoethanolamine (16:1) => coenzyme A + phosphatidylethanolamine (1-16:1, 2-18:1)  (lp)
   Genes: A0A1D8PL60
   Evidence: PMID 20016004

Subsystem: Glycerolipid metabolism